D-Alanine metabolism in Clostridioides difficile M68
Subsystem of 699037.5 (emmamglass/PATHGENN), a genome-scale metabolic model of Clostridioides difficile M68. It holds 3 reactions and 5 genes.
The model file names no subsystems; reactions are grouped by the subsystem or pathway that their identifiers have in BiGG, VMH, KEGG or MetaCyc, so a group may be only a fragment of its pathway.
The model names genes by KEGG entries, such as cdf:CD630_34630. These are probably homologs, not this organism's own genes.

reaction | equation | compartment | EC | gene rule | PMID
ALAR | L-Alanine <=> D-Alanine | cytosol | 5.1.1.1 | cdf:CD630_34630 | -
ALAALAr | 2 D-Alanine + ATP => Ala-Ala + ADP + Phosphate + H+ | cytosol | 6.3.2.4 | mmn:midi_01206 or cdf:CD630_14080 | -
D-Alanine:poly(ribitol phosphate) ligase (AMP-forming) | (Ribitol phosphate)n + ATP + D-Alanine <=> O-D-Alanyl-poly(ribitol phosphate) + PPi + AMP + H+ | cytosol | 6.1.1.13 | cdc:CD196_2697 or cdc:CD196_2695 | -